One subsystem of iMR539_curated (GabYvonDurocher/etcGEMs), a genome-scale metabolic model of an organism or community that the file does not name: 10 reactions and 1 gene.

reaction | equation | compartment | EC | gene rule | PMID
FACOAL150(ISO) | H+ + CoA + ATP + fa3 → PPi + AMP + fa3coa | cytosol | 6.2.1.3 | MMP0566 | -
FACOAL160(ISO) | H+ + CoA + ATP + fa6 → PPi + AMP + fa6coa | cytosol | 6.2.1.3 | MMP0566 | -
FACOAL170(ISO) | H+ + CoA + ATP + fa11 → PPi + AMP + fa11coa | cytosol | 6.2.1.3 | MMP0566 | -
fatty-acid--CoA ligase (octadecanoate) | H+ + CoA + ATP + ocdca → PPi + AMP + strcoa | cytosol | 6.2.1.3 | MMP0566 | -
FACOAL140(ISO) | H+ + CoA + ATP + fa1 → PPi + AMP + fa1coa | cytosol | 6.2.1.3 | MMP0566 | -
FACOAL150(anteiso) | H+ + CoA + ATP + fa4 → PPi + AMP + fa4coa | cytosol | 6.2.1.3 | MMP0566 | -
FACOAL170(anteiso) | H+ + CoA + ATP + fa12 → PPi + AMP + fa12coa | cytosol | 6.2.1.3 | MMP0566 | -
fatty-acid--CoA ligase (tetradecanoate) | H+ + CoA + ATP + Myristic acid → PPi + AMP + Myristoyl-CoA | cytosol | 6.2.1.3 | MMP0566 | -
fatty-acid--CoA ligase (octadecenoate) | H+ + CoA + ATP + octadecenoate → PPi + AMP + Octadecenoyl-CoA | cytosol | 6.2.1.3 | MMP0566 | -
fatty-acid--CoA ligase (hexadecenoate), peroxisomal | H+ + CoA + ATP + hexadecenoate → PPi + AMP + Hexadecenoyl-CoA | cytosol | 6.2.1.3 | MMP0566 | -

Subsystem: Unsaturated Fatty Acid Biosynthesis